Organism: Saccharomyces cerevisiae S288C
Source: YMDB

Reactions of these enzymes among the pathway's metabolites:
1. CDP-DG(16:0/16:0) + Glycerol 3-phosphate => PGP(16:0/16:0) + hydron + Cytidine monophosphate; enzyme: CDP-diacylglycerol--glycerol-3-phosphate 3-phosphatidyltransferase (PGS1)
2. PGP(16:0/16:0) + water => phosphate + PG(16:0/16:0); enzyme: Phosphatidylglycerophosphatase GEP4, mitochondrial (GEP4)
3. PG(16:0/16:0) + CDP-DG(16:0/16:0) => Cytidine monophosphate + Hydrogen Ion + CL(10:0/16:0/16:1(9Z)/22:1(11Z)); enzyme: Cardiolipin synthase (CRD1)
4. CL(10:0/16:0/16:1(9Z)/22:1(11Z)) => 1-MLCL(0:0/10:0/16:0/16:1(9Z)); enzyme: Cld1p (N1P9W4)
5. PA(10:0/16:0) + Hydrogen Ion + Cytidine triphosphate => Pyrophosphate + CDP-DG(10:0/16:0); enzyme: Phosphatidate cytidylyltransferase (CDS1), Phosphatidate cytidylyltransferase, mitochondrial (TAM41)
6. CDP-DG(10:0/16:0) + Glycerol 3-phosphate => PGP(16:0/16:0) + Hydrogen Ion + Cytidine monophosphate; enzyme: CDP-diacylglycerol--glycerol-3-phosphate 3-phosphatidyltransferase (PGS1)
7. 2-MLCL(10:0/16:0/16:1(9Z)/0:0) => CL(10:0/16:0/16:1(9Z)/22:1(11Z)); enzyme: Taz1p (N1NWI7)

Proteins:
Probable 1-acyl-sn-glycerol-3-phosphate acyltransferase (SLC1, YDL052C, P33333); Glycerol-3-phosphate O-acyltransferase 1 (GPT1, YBL011W, P32784); Glycerol-3-phosphate O-acyltransferase 2 (GPT2, YKR067W, P36148); Lysophospholipid acyltransferase (ALE1, YOR175C, Q08548); CDP-diacylglycerol--glycerol-3-phosphate 3-phosphatidyltransferase (PGS1, YCL004W, P25578); Phosphatidate cytidylyltransferase (CDS1, YBR029C, P38221); Cardiolipin synthase (CRD1, YDL142C, Q07560); Lipase 5 (TGL5, YOR081C, Q12043); Lipase 4 (TGL4, YKR089C, P36165); Phosphatidylglycerophosphatase GEP4, mitochondrial (GEP4, YHR100C, P38812); Taz1p (N1NWI7); Cld1p (N1P9W4); Mitochondrial distribution and morphology protein 35 (MDM35, YKL053C-A, O60200); Mitochondrial distribution and morphology protein 10 (MDM10, YAL010C, P18409); Maintenance of mitochondrial morphology protein 1 (MMM1, YLL006W, P41800); Mitochondrial distribution and morphology protein 34 (MDM34, YGL219C, P53083); Phosphatidate cytidylyltransferase, mitochondrial (TAM41, YGR046W, P53230); Protein UPS1, mitochondrial (UPS1, YLR193C, Q05776); Lysophosphatidic acid:oleoyl-CoA acyltransferase 1 (LOA1, YPR139C, Q06508); Mitochondrial distribution and morphology protein 12 (MDM12, YOL009C, Q92328)

Metabolites:
Coenzyme A; Glycerol 3-phosphate; Pyrophosphate; LPA(16:0/0:0); Cytidine triphosphate; Palmityl-CoA; Dihydroxyacetone phosphate; Cytidine monophosphate; NADPH; NADP; hexadec-2-enoyl-CoA; palmitoyl-CoA; hydron; water; phosphate; PA(16:0/16:1(9Z)); CL(10:0/16:0/16:1(9Z)/22:1(11Z)); 1-MLCL(0:0/10:0/16:0/16:1(9Z)); 2-MLCL(10:0/16:0/16:1(9Z)/0:0); CDP-DG(10:0/16:0); CDP-DG(16:0/16:0); PA(10:0/16:0); PGP(16:0/16:0); PG(16:0/16:0); Glycerone phosphate

Pathway: Cardiolipin Biosynthesis CL(10:0/16:0/16:1(9Z)/22:1(11Z)) (PW005209)